De Novo Triacylglycerol Biosynthesis TG(16:1(9Z)/20:3(8Z,11Z,14Z)/22:1(13Z)) (SMP0074461, PW075477)

Organism: Bos taurus
Category: Metabolic

Summary:
A triglyceride (TG, triacylglycerol, TAG, or triacylglyceride) is an ester derived from glycerol and three fatty acids. Triglycerides are the main constituents of body fat in humans and other animals, as well as vegetable fat. They are also present in the blood to enable the bidirectional transference of adipose fat and blood glucose from the liver, and are a major component of human skin oils (Wikipedia). De novo biosynthesis of triglycerides is also known as the phosphatidic acid pathway, and it is mainly associated with the liver and adipose tissue. All membrane-localized enzymes are coloured dark green in the image. First, dihydroxyacetone phosphate (or glycerone phosphate) from glycolysis is used by the cytosolic enzyme glycerol-3-phosphate dehydrogenase [NAD(+)] to synthesize sn-glycerol 3-phosphate. Second, the mitochondrial outer membrane enzyme glycerol-3-phosphate acyltransferase esterifies an acyl-group to the sn-1 position of sn-glycerol 3-phosphate to form 1-acyl-sn-glycerol 3-phosphate (lysophosphatidic acid or LPA). The next three steps are localized to the endoplasmic reticulum membrane. The enzyme 1-acyl-sn-glycerol-3-phosphate acyltransferase converts LPA into phosphatidic acid (1,2-diacyl-sn-glycerol 3-phosphate) by esterifying an acyl-group to the sn-2 position of the glycerol backbone. Next, magnesium-dependent phosphatidate phosphatase catalyzes the conversion of phosphatidic acid into diacylglycerol. Last, the enzyme diacylglycerol O-acyltransferase synthesizes triacylglycerol from diacylglycerol and a fatty acyl-CoA.

Reactions:
1. NADH + Dihydroxyacetone phosphate + Hydrogen Ion => NAD + Glycerol 3-phosphate; catalyst: Glycerol-3-phosphate dehydrogenase [NAD(+)], cytoplasmic (GPD1)
2. Palmitoleyl-CoA + Glycerol 3-phosphate => Coenzyme A + LPA(16:1(9Z)/0:0); catalyst: Dihydroxyacetone phosphate acyltransferase (GNPAT)
3. Transport: LPA(16:1(9Z)/0:0) [Mitochondrial Outer Membrane] => LPA(16:1(9Z)/0:0) [Endoplasmic Reticulum Membrane]
4. LPA(16:1(9Z)/0:0) + Dihomo-gamma-Linolenoyl-CoA => Coenzyme A + PA(16:1(9Z)/20:3(8Z,11Z,14Z)); catalyst: 1-acyl-sn-glycerol-3-phosphate acyltransferase alpha (AGPAT1)
5. Water + PA(16:1(9Z)/20:3(8Z,11Z,14Z)) => Phosphate + DG(16:1(9Z)/20:3(8Z,11Z,14Z)/0:0); catalyst: Lipin 1 (LPIN1)
6. DG(16:1(9Z)/20:3(8Z,11Z,14Z)/0:0) + Erucoyl-CoA => Coenzyme A + TG(16:1(9Z)/20:3(8Z,11Z,14Z)/22:1(13Z)); catalyst: Diacylglycerol O-acyltransferase 1 (DGAT1)

Linked pathways:
Glycolysis via Dihydroxyacetone phosphate

Proteins:
Glycerol-3-phosphate dehydrogenase [NAD(+)], cytoplasmic (GPD1, Q5EA88); Dihydroxyacetone phosphate acyltransferase (GNPAT, A4IF87); Lipin 1 (LPIN1, E1BPE8); Diacylglycerol O-acyltransferase 1 (DGAT1, Q8MK44); 1-acyl-sn-glycerol-3-phosphate acyltransferase alpha (AGPAT1, Q95JH2)

Metabolites:
Coenzyme A; DG(16:1(9Z)/20:3(8Z,11Z,14Z)/0:0); Dihomo-gamma-Linolenoyl-CoA; Dihydroxyacetone phosphate; Erucoyl-CoA; Glycerol 3-phosphate; Hydrogen Ion; LPA(16:1(9Z)/0:0); NAD; NADH; PA(16:1(9Z)/20:3(8Z,11Z,14Z)); Palmitoleyl-CoA; Phosphate; TG(16:1(9Z)/20:3(8Z,11Z,14Z)/22:1(13Z)); Water